# De Novo Triacylglycerol Biosynthesis TG(20:2(11Z,14Z)/22:2(13Z,16Z)/22:5(4Z,7Z,10Z,13Z,16Z)) (SMP0076565, PW077581)

Organism: Bos taurus
Category: Metabolic

## Summary
A triglyceride (TG, triacylglycerol, TAG, or triacylglyceride) is an ester derived from glycerol and three fatty acids. Triglycerides are the main constituents of body fat in humans and other animals, as well as vegetable fat. They are also present in the blood to enable the bidirectional transference of adipose fat and blood glucose from the liver, and are a major component of human skin oils (Wikipedia). De novo biosynthesis of triglycerides is also known as the phosphatidic acid pathway, and it is mainly associated with the liver and adipose tissue. All membrane-localized enzymes are coloured dark green in the image. First, dihydroxyacetone phosphate (or glycerone phosphate) from glycolysis is used by the cytosolic enzyme glycerol-3-phosphate dehydrogenase [NAD(+)] to synthesize sn-glycerol 3-phosphate. Second, the mitochondrial outer membrane enzyme glycerol-3-phosphate acyltransferase esterifies an acyl-group to the sn-1 position of sn-glycerol 3-phosphate to form 1-acyl-sn-glycerol 3-phosphate (lysophosphatidic acid or LPA). The next three steps are localized to the endoplasmic reticulum membrane. The enzyme 1-acyl-sn-glycerol-3-phosphate acyltransferase converts LPA into phosphatidic acid (1,2-diacyl-sn-glycerol 3-phosphate) by esterifying an acyl-group to the sn-2 position of the glycerol backbone. Next, magnesium-dependent phosphatidate phosphatase catalyzes the conversion of phosphatidic acid into diacylglycerol. Last, the enzyme diacylglycerol O-acyltransferase synthesizes triacylglycerol from diacylglycerol and a fatty acyl-CoA.

## Proteins
Glycerol-3-phosphate dehydrogenase [NAD(+)], cytoplasmic (GPD1, Q5EA88); Dihydroxyacetone phosphate acyltransferase (GNPAT, A4IF87); Lipin 1 (LPIN1, E1BPE8); Diacylglycerol O-acyltransferase 1 (DGAT1, Q8MK44); 1-acyl-sn-glycerol-3-phosphate acyltransferase alpha (AGPAT1, Q95JH2)

## Metabolites
Coenzyme A; DG(20:2(11Z,14Z)/22:2(13Z,16Z)/0:0); Dihydroxyacetone phosphate; Docosadienoyl-CoA; Eicosadienoyl-CoA; Glycerol 3-phosphate; Hydrogen Ion; LPA(20:2(11Z,14Z)/0:0); NAD; NADH; Osbondoyl-CoA; PA(20:2(11Z,14Z)/22:2(13Z,16Z)); Phosphate; TG(20:2(11Z,14Z)/22:2(13Z,16Z)/22:5(4Z,7Z,10Z,13Z,16Z)); Water

## Reactions and transport
1. NADH + Dihydroxyacetone phosphate + Hydrogen Ion => NAD + Glycerol 3-phosphate; catalysed by Glycerol-3-phosphate dehydrogenase [NAD(+)], cytoplasmic (GPD1)
2. Eicosadienoyl-CoA + Glycerol 3-phosphate => Coenzyme A + LPA(20:2(11Z,14Z)/0:0); catalysed by Dihydroxyacetone phosphate acyltransferase (GNPAT)
3. Transport: LPA(20:2(11Z,14Z)/0:0) [Mitochondrial Outer Membrane] => LPA(20:2(11Z,14Z)/0:0) [Endoplasmic Reticulum Membrane]
4. Docosadienoyl-CoA + LPA(20:2(11Z,14Z)/0:0) => Coenzyme A + PA(20:2(11Z,14Z)/22:2(13Z,16Z)); catalysed by 1-acyl-sn-glycerol-3-phosphate acyltransferase alpha (AGPAT1)
5. Water + PA(20:2(11Z,14Z)/22:2(13Z,16Z)) => DG(20:2(11Z,14Z)/22:2(13Z,16Z)/0:0) + Phosphate; catalysed by Lipin 1 (LPIN1)
6. DG(20:2(11Z,14Z)/22:2(13Z,16Z)/0:0) + Osbondoyl-CoA => Coenzyme A + TG(20:2(11Z,14Z)/22:2(13Z,16Z)/22:5(4Z,7Z,10Z,13Z,16Z)); catalysed by Diacylglycerol O-acyltransferase 1 (DGAT1)

## Linked pathways
Glycolysis via Dihydroxyacetone phosphate